iso-bile acids biosynthesis I in Diaphorobacter nitroreducens
Subsystem of Diaphorobacter-nitroreducens (paromita98/RECONSTRUCTION-OF-GENOME-SCALE-METABOLIC-MODEL), a genome-scale metabolic model of Diaphorobacter nitroreducens. It holds 8 reactions.

- NAD + Lithocholate <=> H+ + NADH + 3-Oxo-5beta-cholanate in the cytosol. 3alpha-Hydroxy-5beta-cholanate:NAD+ oxidoreductase (EC 1.1.1.52), no gene assigned. KEGG R04139; MetaNetX MNXR108682.
- NAD + Isolithocholate <=> H+ + NADH + 3-Oxo-5beta-cholanate in the cytosol. 3beta-hydroxycholanate 3-dehydrogenase (NAD+) forming isoLCA (EC 1.1.1.391), no gene assigned.
- NAD + Cholate <=> H+ + NADH + (5beta,7alpha,12alpha)-7,12-dihydroxy-3-oxocholan-24-oate in the cytosol. 3,7,12-trioxo-5beta-cholanate dehydrogenase (EC 1.1.1.52), no gene assigned.
- H+ + NADH + (5beta,7alpha,12alpha)-7,12-dihydroxy-3-oxocholan-24-oate <=> NAD + (3beta,5beta,7alpha,12alpha)-3,7,12-trihydroxycholan-24-oate in the cytosol. 3beta-hydroxysteroid dehydrogenase (EC 1.1.1.391), no gene assigned.
- NAD + 3beta,12alpha-dihydroxy-5beta-cholan-24-oate <=> H+ + NADH + (5beta,12alpha)-12-hydroxy-3-oxocholan-24-oate in the cytosol. 3beta-hydroxycholanate 3-dehydrogenase (NAD+) forming isoDCA, no gene assigned.
- NAD + Deoxycholate <=> H+ + NADH + (5beta,12alpha)-12-hydroxy-3-oxocholan-24-oate in the cytosol. 3alpha-hydroxycholanate dehydrogenase (NAD+) utilizing DCA (EC 1.1.1.52), no gene assigned.
- NAD [cytosol] + Cholate [extracellular space] <=> H+ [cytosol] + NADH [cytosol] + (5beta,7alpha,12alpha)-7,12-dihydroxy-3-oxocholan-24-oate [extracellular space]. 3-alpha hydroxysteroid dehydrogenase, NAD+ dependent (EC 1.1.1.52), no gene assigned.
- H+ [cytosol] + NADH [cytosol] + (5beta,7alpha,12alpha)-7,12-dihydroxy-3-oxocholan-24-oate [extracellular space] <=> NAD [cytosol] + (3beta,5beta,7alpha,12alpha)-3,7,12-trihydroxycholan-24-oate [extracellular space]. 3-beta hydroxysteroid dehydrogenase, NAD+ dependent (EC 1.1.1.391), no gene assigned.